Achromobacter xylosoxidans GCA_040438975.1 (cristalzucsd/Achromobacter_xylosoxidans), a genome-scale metabolic model of Achromobacter xylosoxidans: subsystems with one or two reactions
The model file names no subsystems; reactions are grouped by the subsystem or pathway that their identifiers have in BiGG, VMH, KEGG or MetaCyc, so a group may be only a fragment of its pathway.

Butanoate metabolism
- H2O + CO2 <-> H+ + Bicarbonate in the cytoplasm. HCO3 equilibration reaction (EC 4.2.1.1), encoded by G_XCG88332__46__1 [XCG88332.1] or G_XCG90711__46__1 [XCG90711.1].

Nucleotides and nucleic acids
- O2 + 2 H2O + Urate -> Hydrogen peroxide + CO2 + Allantoin in the cytoplasm. Uricase (EC 1.7.3.3), encoded by G_XCG92598__46__1 [XCG92598.1].

ROS Detoxification
- 2 H+ + 2 Superoxide anion -> O2 + Hydrogen peroxide in the cytoplasm. Superoxide dismutase (EC 1.15.1.1), encoded by G_XCG88554__46__1 [XCG88554.1] or G_XCG88554__46__1 [XCG88554.1] or G_XCG88971__46__1 [XCG88971.1] or G_XCG94259__46__1 [XCG94259.1].
- 2 Hydrogen peroxide -> O2 + 2 H2O in the cytoplasm. Catalase (EC 1.11.1.21, 1.11.1.6), encoded by G_XCG89199__46__1 [XCG89199.1] or G_XCG91144__46__1 [XCG91144.1] or G_XCG91144__46__1 [XCG91144.1].

Other Amino Acid Metabolism
- Nicotinamide adenine dinucleotide + Choline -> H+ + Betaine aldehyde + Nicotinamide adenine dinucleotide - reduced in the cytoplasm. Choline dehydrogenase (EC 1.1.1.1), encoded by G_XCG93838__46__1 [XCG93838.1] or G_XCG89967__46__1 [XCG89967.1] or G_XCG91105__46__1 [XCG91105.1].

Alternate Carbon
- S-Adenosyl-L-methionine + Trans-Aconitate -> S-Adenosyl-L-homocysteine + E-3-carboxy-2-pentenedioate 6-methyl ester in the cytoplasm. Trans-aconitate methyltransferase (EC 2.1.1.144), encoded by G_XCG90238__46__1 [XCG90238.1].
- Trans-Aconitate <-> Cis-Aconitate in the cytoplasm. Aconitate isomerase (spontaneous) (EC 5.3.3.7), spontaneous (no gene).

Biomass and maintenance functions
- ATP + H2O -> H+ + ADP + Phosphate in the cytoplasm. ATP maintenance requirement (EC 3.6.1.5, 3.6.3.34, 3.6.3.20, 3.6.3.53, 3.6.3.8, 3.6.3.32, 3.6.4.12, 3.6.3.48, 3.6.3.40, 3.6.3.9, 3.6.3.23, 3.6.3.22, 3.6.3.54, 3.6.3.1, 3.6.1.8, 3.6.3.29, 3.6.3.17, 3.6.3.50, 3.6.3.39, 3.6.3.19, 3.6.3.4, 3.6.3.35, 3.6.3.16, 3.6.4.4, 3.6.3.37, 3.6.4.8, 3.6.3.31, 3.6.3.6, 3.6.4.5, 3.6.3.52, 3.6.3.2, 3.6.3.14, 3.6.3.51, 3.6.3.25, 3.6.3.38, 3.6.3.33, 3.6.3.43, 3.6.4.10, 3.6.4.13, 3.6.3.3, 3.6.3.10, 3.6.3.24, 3.6.3.44, 3.6.3.15, 3.6.3.5, 3.6.1.3, 3.6.1.15, 3.6.4.2, 3.6.4.3, 3.6.3.42, 3.6.3.11, 3.6.3.28, 3.6.3.30, 3.6.4.1, 3.6.4.11, 3.6.3.47, 3.6.4.6, 3.6.3.36, 3.6.3.21, 3.6.3.12, 3.6.3.18, 3.6.3.26, 3.6.3.27, 3.6.3.7, 3.6.4.9, 3.6.4.7, 3.6.3.46, 3.6.3.41, 3.6.3.49), no gene assigned.
- ATP + H2O -> H+ + ADP + Phosphate in the cytoplasm. Nucleoside-triphosphatase (ATP) (EC 3.6.1.5, 3.6.3.34, 3.6.3.20, 3.6.3.53, 3.6.3.8, 3.6.3.32, 3.6.4.12, 3.6.3.48, 3.6.3.40, 3.6.3.9, 3.6.3.23, 3.6.3.22, 3.6.3.54, 3.6.3.1, 3.6.1.8, 3.6.3.29, 3.6.3.17, 3.6.3.50, 3.6.3.39, 3.6.3.19, 3.6.3.4, 3.6.3.35, 3.6.3.16, 3.6.4.4, 3.6.3.37, 3.6.4.8, 3.6.3.31, 3.6.3.6, 3.6.4.5, 3.6.3.52, 3.6.3.2, 3.6.3.14, 3.6.3.51, 3.6.3.25, 3.6.3.38, 3.6.3.33, 3.6.3.43, 3.6.4.10, 3.6.4.13, 3.6.3.3, 3.6.3.10, 3.6.3.24, 3.6.3.44, 3.6.3.15, 3.6.3.5, 3.6.1.3, 3.6.1.15, 3.6.4.2, 3.6.4.3, 3.6.3.42, 3.6.3.11, 3.6.3.28, 3.6.3.30, 3.6.4.1, 3.6.4.11, 3.6.3.47, 3.6.4.6, 3.6.3.36, 3.6.3.21, 3.6.3.12, 3.6.3.18, 3.6.3.26, 3.6.3.27, 3.6.3.7, 3.6.4.9, 3.6.4.7, 3.6.3.46, 3.6.3.41, 3.6.3.49), encoded by G_XCG92696__46__1 [XCG92696.1] or G_XCG92281__46__1 [XCG92281.1].

Cofactor and Prosthetic Group Metabolism
- Hydrogen peroxide + Reduced thioredoxin -> Oxidized thioredoxin + 2 H2O in the cytoplasm. Hydrogen peroxide reductase (thioredoxin) (EC 1.11.1.15, 1.11.1.16), encoded by (G_XCG92452__46__1 [XCG92452.1] and G_XCG92453__46__1 [XCG92453.1]) or G_XCG94128__46__1 [XCG94128.1] or G_XCG93627__46__1 [XCG93627.1] or G_XCG93726__46__1 [XCG93726.1] or G_XCG88943__46__1 [XCG88943.1] or G_XCG93708__46__1 [XCG93708.1].

Iron uptake and metabolism
- 2 Flavodoxin semi oxidized + Nicotinamide adenine dinucleotide phosphate - reduced -> 2 Flavodoxin reduced + H+ + Nicotinamide adenine dinucleotide phosphate in the cytoplasm. Flavodoxin reductase (NADPH), encoded by G_XCG92485__46__1 [XCG92485.1].

Benzoate degradation
- 3-Oxoadipyl-CoA + Coenzyme A -> Acetyl-CoA + Succinyl-CoA in the cytoplasm. 3-oxoadipyl-CoA thiolase (EC 2.3.1.16, 2.3.1.174), encoded by G_XCG91268__46__1 [XCG91268.1] or G_XCG93385__46__1 [XCG93385.1] or G_XCG88563__46__1 [XCG88563.1] or G_XCG88853__46__1 [XCG88853.1] or G_XCG89138__46__1 [XCG89138.1] or G_XCG89145__46__1 [XCG89145.1] or G_XCG89385__46__1 [XCG89385.1] or G_XCG89389__46__1 [XCG89389.1] or G_XCG89710__46__1 [XCG89710.1] or G_XCG88968__46__1 [XCG88968.1].

Terpenoid backbone biosynthesis
- Hydroxymethylglutaryl CoA -> Acetyl-CoA + Acetoacetate in the cytoplasm. Hydroxymethylglutaryl-CoA lyase (EC 4.1.3.4), encoded by G_XCG90812__46__1 [XCG90812.1].

Sulfite metabolism
- Hydrogen cyanide + Thiosulfate -> Thiocyanate + H+ + Sulfite in the cytoplasm. Cyanide sulfurtransferase (EC 2.8.1.1), encoded by G_XCG92743__46__1 [XCG92743.1].

Glutathione metabolism
- 2 Reduced glutathione + Hydrogen peroxide -> 2 H2O + Oxidized glutathione in the cytoplasm. Glutathione peridoxase (EC 1.11.1.9), encoded by G_XCG93627__46__1 [XCG93627.1].

Selenoamino acid metabolism
- ATP + H2O + Selenide -> Phosphate + AMP + Selenophosphate in the cytoplasm. Selenophosphate synthase (EC 2.7.9.3), encoded by G_XCG91495__46__1 [XCG91495.1].

Glycine, serine and threonine metabolism
- Nicotinamide adenine dinucleotide + H2O + Betaine aldehyde -> 2 H+ + Glycine betaine + Nicotinamide adenine dinucleotide - reduced in the cytoplasm. Betaine-aldehyde dehydrogenase (EC 1.2.1.8), encoded by G_XCG93029__46__1 [XCG93029.1].

Alternate Carbon and Nitrogen source, Amines and Polyamines Metabolism
- Nicotinamide adenine dinucleotide phosphate + H2O + Betaine aldehyde -> 2 H+ + Glycine betaine + Nicotinamide adenine dinucleotide phosphate - reduced in the cytoplasm. Betaine-aldehyde dehydrogenase (EC 1.2.1.8), encoded by G_XCG93029__46__1 [XCG93029.1].

Riboflavin metabolism
- H2O + FMN -> Phosphate + Riboflavin in the cytoplasm. Acid phosphatase (FMN) (EC 3.1.3.102, 3.1.3.2), encoded by G_XCG89418__46__1 [XCG89418.1].